Arginine and proline metabolism in Campylobacter lari RM2100 RM2100 ATCC BAA 1060D
Subsystem of EMBL GEMs Campylobacter lari RM2100 RM2100 ATCC BAA 1060D, a genome-scale metabolic model of Campylobacter lari RM2100 RM2100 ATCC BAA 1060D. It holds 11 reactions and 8 genes.
The model file names no subsystems; reactions are grouped by the subsystem or pathway that their identifiers have in BiGG, VMH, KEGG or MetaCyc, so a group may be only a fragment of its pathway.

1. Argininosuccinate synthase, EC 6.3.4.5
   L-Aspartate + ATP + L-Citrulline → AMP + N(omega)-(L-Arginino)succinate + H+ + Diphosphate  (cytosol)
   Genes: WP_012661465.1

2. Argininosuccinate lyase, EC 4.3.2.1
   N(omega)-(L-Arginino)succinate ⇌ L-Arginine + Fumarate  (cytosol)
   Genes: WP_012661022.1

3. Arginine decarboxylase, EC 4.1.1.19
   L-Arginine + H+ → Agmatine + CO2  (cytosol)
   Genes: WP_012661457.1

4. Carbamoyl-phosphate synthase (glutamine-hydrolysing), EC 6.3.5.5
   2 ATP + L-Glutamine + H2O + Bicarbonate → 2 ADP + Carbamoyl phosphate + L-Glutamate + 2 H+ + Phosphate  (cytosol)
   Genes: WP_012661113.1 and WP_012662093.1

5. Glutamate 5-kinase, EC 2.7.2.11
   ATP + L-Glutamate → ADP + L-Glutamate 5-phosphate  (cytosol)

6. Glutamate 5 semialdehyde dehydrogenase, EC 1.2.1.41
   L-Glutamate 5-phosphate + H+ + NADH → L-Glutamate 5-semialdehyde + NAD+ + Phosphate  (cytosol)

7. Glutathionylspermidine amidase, EC 3.5.1.-, 3.5.1.78
   Glutathionylspermidine + H2O → Reduced glutathione + Spermidine  (cytosol)
   Genes: WP_012662235.1

8. Glutathionylspermidine synthetase, EC 6.3.1.8, 6.3.1.9
   ATP + Reduced glutathione + Spermidine → ADP + Glutathionylspermidine + H+ + Phosphate  (cytosol)
   Genes: WP_012662235.1

9. 1-pyrroline-5-carboxylate dehydrogenase, EC 1.5.1.12
   1-Pyrroline-5-carboxylate + 2 H2O + NAD+ → L-Glutamate + H+ + NADH  (cytosol)
   Genes: WP_012661105.1

10. Pyrroline-5-carboxylate reductase, EC 1.5.1.2
   1-Pyrroline-5-carboxylate + 2 H+ + NADPH → NADP+ + L-Proline  (cytosol)
   Genes: WP_041570288.1

11. Proline dehydrogenase, EC 1.5.99.8
   FAD + L-Proline → 1-Pyrroline-5-carboxylate + FADH2 + H+  (cytosol)
   Genes: WP_012661105.1

Genes: WP_012661457.1, WP_012661022.1, WP_012661465.1, WP_012661113.1, WP_012662093.1, WP_012662235.1, WP_012661105.1, WP_041570288.1